# Monobactam biosynthesis - Blochmannia endosymbiont of Camponotus (Colobopsis) obliquus 757
KEGG pathway ben00261
Organism: Blochmannia endosymbiont of Camponotus (Colobopsis) obliquus 757 (Prokaryotes > Bacteria > Enterobacteria > Blochmanniella)
Derived from the reference map by orthology, which does not show that the pathway is active here.
Class: Metabolism > Biosynthesis of other secondary metabolites

[Reactions]
  L-Aspartate => 4-Phospho-L-aspartate. ATP + L-Aspartate <=> ADP + 4-Phospho-L-aspartate (R00480, EC 2.7.2.4). Catalysed by bifunctional aspartokinase / homoserine dehydrogenase 1: thrA (BOBLI757_112).
  Sulfate => Adenylyl sulfate. ATP + Sulfate <=> Diphosphate + Adenylyl sulfate (R00529, EC 2.7.7.4). Catalysed by sulfate adenylyltransferase subunit 1: cysN (BOBLI757_163); sulfate adenylyltransferase subunit 2: cysD (BOBLI757_162).
  Pyruvate + L-Aspartate 4-semialdehyde => (2S,4S)-4-Hydroxy-2,3,4,5-tetrahydrodipicolinate. L-Aspartate 4-semialdehyde + Pyruvate <=> (2S,4S)-4-Hydroxy-2,3,4,5-tetrahydrodipicolinate + H2O (R10147, EC 4.3.3.7). Catalysed by 4-hydroxy-tetrahydrodipicolinate synthase: dapA (BOBLI757_522).
  (2S,4S)-4-Hydroxy-2,3,4,5-tetrahydrodipicolinate => 2,3,4,5-Tetrahydrodipicolinate. 2,3,4,5-Tetrahydrodipicolinate + NAD+ + H2O <=> (2S,4S)-4-Hydroxy-2,3,4,5-tetrahydrodipicolinate + NADH + H+ (R04198, EC 1.17.1.8). Catalysed by 4-hydroxy-tetrahydrodipicolinate reductase: dapB (BOBLI757_122).
  (2S,4S)-4-Hydroxy-2,3,4,5-tetrahydrodipicolinate => 2,3,4,5-Tetrahydrodipicolinate. 2,3,4,5-Tetrahydrodipicolinate + NADP+ + H2O <=> (2S,4S)-4-Hydroxy-2,3,4,5-tetrahydrodipicolinate + NADPH + H+ (R04199, EC 1.17.1.8). Catalysed by 4-hydroxy-tetrahydrodipicolinate reductase: dapB.

[Other genes on the map]
  asd (BOBLI757_582): aspartate-semialdehyde dehydrogenase [K00133; EC 1.2.1.11]
